Pathway: Metabolic pathways - Bifidobacterium dentium Bd1 (part 1 of 4)
KEGG pathway bde01100
Organism: Bifidobacterium dentium Bd1 (Prokaryotes > Bacteria > Actinomycetota > Bifidobacterium)
Projected from a reference pathway through KEGG orthologs, so not all of it need apply to this organism.
Class: Pathway map

Fatty acid biosynthesis, elongation (module M00083, complete in this genome):
1. Acetyl-[acyl-carrier protein] + Malonyl-[acyl-carrier protein] <=> Acetoacetyl-[acp]. Acetyl-[acyl-carrier protein] + Malonyl-[acyl-carrier protein] <=> Acetoacetyl-[acp] + CO2 + Acyl-carrier protein (R04355, EC 2.3.1.-). Catalysed by fatty acid synthase, bacteria type: fas (BDP_0362).
2. Acetoacetyl-[acp] <=> (3R)-3-Hydroxybutanoyl-[acyl-carrier protein]. (3R)-3-Hydroxybutanoyl-[acyl-carrier protein] + NADP+ <=> Acetoacetyl-[acp] + NADPH + H+ (R04533, EC 2.3.1.-). Catalysed by fatty acid synthase, bacteria type: fas.
3. (3R)-3-Hydroxybutanoyl-[acyl-carrier protein] <=> But-2-enoyl-[acyl-carrier protein]. (3R)-3-Hydroxybutanoyl-[acyl-carrier protein] <=> But-2-enoyl-[acyl-carrier protein] + H2O (R04428, EC 2.3.1.-). Catalysed by fatty acid synthase, bacteria type: fas.
4. But-2-enoyl-[acyl-carrier protein] <=> Butyryl-[acp]. Butyryl-[acp] + NAD+ <=> But-2-enoyl-[acyl-carrier protein] + NADH + H+ (R04429, EC 2.3.1.-). Catalysed by fatty acid synthase, bacteria type: fas.
5. Butyryl-[acp] + Malonyl-[acyl-carrier protein] <=> 3-Oxohexanoyl-[acp]. Butyryl-[acp] + Malonyl-[acyl-carrier protein] <=> 3-Oxohexanoyl-[acp] + CO2 + Acyl-carrier protein (R04952, EC 2.3.1.-). Catalysed by fatty acid synthase, bacteria type: fas.
6. 3-Oxohexanoyl-[acp] <=> (3R)-3-Hydroxyhexanoyl-[acyl-carrier protein]. (3R)-3-Hydroxyhexanoyl-[acyl-carrier protein] + NADP+ <=> 3-Oxohexanoyl-[acp] + NADPH + H+ (R04953, EC 2.3.1.-). Catalysed by fatty acid synthase, bacteria type: fas.
7. (3R)-3-Hydroxyhexanoyl-[acyl-carrier protein] <=> trans-Hex-2-enoyl-[acp]. (3R)-3-Hydroxyhexanoyl-[acyl-carrier protein] <=> trans-Hex-2-enoyl-[acp] + H2O (R04954, EC 2.3.1.-). Catalysed by fatty acid synthase, bacteria type: fas.
8. trans-Hex-2-enoyl-[acp] <=> Hexanoyl-[acp]. Hexanoyl-[acp] + NAD+ <=> trans-Hex-2-enoyl-[acp] + NADH + H+ (R04955, EC 2.3.1.-). Catalysed by fatty acid synthase, bacteria type: fas.
9. Hexanoyl-[acp] + Malonyl-[acyl-carrier protein] <=> 3-Oxooctanoyl-[acp]. Hexanoyl-[acp] + Malonyl-[acyl-carrier protein] <=> 3-Oxooctanoyl-[acp] + CO2 + Acyl-carrier protein (R04957, EC 2.3.1.-). Catalysed by fatty acid synthase, bacteria type: fas.
10. 3-Oxooctanoyl-[acp] <=> (3R)-3-Hydroxyoctanoyl-[acyl-carrier protein]. (3R)-3-Hydroxyoctanoyl-[acyl-carrier protein] + NADP+ <=> 3-Oxooctanoyl-[acp] + NADPH + H+ (R04536, EC 2.3.1.-). Catalysed by fatty acid synthase, bacteria type: fas.
11. (3R)-3-Hydroxyoctanoyl-[acyl-carrier protein] <=> trans-Oct-2-enoyl-[acp]. (3R)-3-Hydroxyoctanoyl-[acyl-carrier protein] <=> trans-Oct-2-enoyl-[acp] + H2O (R04537, EC 2.3.1.-). Catalysed by fatty acid synthase, bacteria type: fas.
12. trans-Oct-2-enoyl-[acp] <=> Octanoyl-[acp]. Octanoyl-[acp] + NAD+ <=> trans-Oct-2-enoyl-[acp] + NADH + H+ (R04958, EC 2.3.1.-). Catalysed by fatty acid synthase, bacteria type: fas.
13. Octanoyl-[acp] + Malonyl-[acyl-carrier protein] <=> 3-Oxodecanoyl-[acp]. Octanoyl-[acp] + Malonyl-[acyl-carrier protein] <=> 3-Oxodecanoyl-[acp] + CO2 + Acyl-carrier protein (R04960, EC 2.3.1.-). Catalysed by fatty acid synthase, bacteria type: fas.
14. 3-Oxodecanoyl-[acp] <=> (3R)-3-Hydroxydecanoyl-[acyl-carrier protein]. (3R)-3-Hydroxydecanoyl-[acyl-carrier protein] + NADP+ <=> 3-Oxodecanoyl-[acp] + NADPH (R04534, EC 2.3.1.-). Catalysed by fatty acid synthase, bacteria type: fas.
15. (3R)-3-Hydroxydecanoyl-[acyl-carrier protein] <=> trans-Dec-2-enoyl-[acp]. (3R)-3-Hydroxydecanoyl-[acyl-carrier protein] <=> trans-Dec-2-enoyl-[acp] + H2O (R04535, EC 2.3.1.-). Catalysed by fatty acid synthase, bacteria type: fas.
16. trans-Dec-2-enoyl-[acp] <=> Decanoyl-[acp]. Decanoyl-[acp] + NAD+ <=> trans-Dec-2-enoyl-[acp] + NADH + H+ (R04961, EC 2.3.1.-). Catalysed by fatty acid synthase, bacteria type: fas.
17. Decanoyl-[acp] + Malonyl-[acyl-carrier protein] <=> 3-Oxododecanoyl-[acp]. Decanoyl-[acp] + Malonyl-[acyl-carrier protein] <=> 3-Oxododecanoyl-[acp] + CO2 + Acyl-carrier protein (R04963, EC 2.3.1.-). Catalysed by fatty acid synthase, bacteria type: fas.
18. 3-Oxododecanoyl-[acp] <=> (3R)-3-Hydroxydodecanoyl-[acyl-carrier protein]. (3R)-3-Hydroxydodecanoyl-[acyl-carrier protein] + NADP+ <=> 3-Oxododecanoyl-[acp] + NADPH + H+ (R04964, EC 2.3.1.-). Catalysed by fatty acid synthase, bacteria type: fas.
19. (3R)-3-Hydroxydodecanoyl-[acyl-carrier protein] <=> trans-Dodec-2-enoyl-[acp]. (3R)-3-Hydroxydodecanoyl-[acyl-carrier protein] <=> trans-Dodec-2-enoyl-[acp] + H2O (R04965, EC 2.3.1.-). Catalysed by fatty acid synthase, bacteria type: fas.
20. trans-Dodec-2-enoyl-[acp] <=> Dodecanoyl-[acyl-carrier protein]. Dodecanoyl-[acyl-carrier protein] + NAD+ <=> trans-Dodec-2-enoyl-[acp] + NADH + H+ (R04724, EC 2.3.1.-). Catalysed by fatty acid synthase, bacteria type: fas.
21. Dodecanoyl-[acyl-carrier protein] + Malonyl-[acyl-carrier protein] <=> 3-Oxotetradecanoyl-[acp]. Dodecanoyl-[acyl-carrier protein] + Malonyl-[acyl-carrier protein] <=> 3-Oxotetradecanoyl-[acp] + CO2 + Acyl-carrier protein (R04726, EC 2.3.1.-). Catalysed by fatty acid synthase, bacteria type: fas.
22. 3-Oxotetradecanoyl-[acp] <=> (3R)-3-Hydroxytetradecanoyl-[acyl-carrier protein]. (3R)-3-Hydroxytetradecanoyl-[acyl-carrier protein] + NADP+ <=> 3-Oxotetradecanoyl-[acp] + NADPH + H+ (R04566, EC 2.3.1.-). Catalysed by fatty acid synthase, bacteria type: fas.
23. (3R)-3-Hydroxytetradecanoyl-[acyl-carrier protein] <=> trans-Tetradec-2-enoyl-[acp]. (3R)-3-Hydroxytetradecanoyl-[acyl-carrier protein] <=> trans-Tetradec-2-enoyl-[acp] + H2O (R04568, EC 2.3.1.-). Catalysed by fatty acid synthase, bacteria type: fas.
24. trans-Tetradec-2-enoyl-[acp] <=> Tetradecanoyl-[acp]. Tetradecanoyl-[acp] + NAD+ <=> trans-Tetradec-2-enoyl-[acp] + NADH + H+ (R04966, EC 2.3.1.-). Catalysed by fatty acid synthase, bacteria type: fas.
25. Tetradecanoyl-[acp] + Malonyl-[acyl-carrier protein] <=> 3-Oxohexadecanoyl-[acp]. Tetradecanoyl-[acp] + Malonyl-[acyl-carrier protein] <=> 3-Oxohexadecanoyl-[acp] + CO2 + Acyl-carrier protein (R04968, EC 2.3.1.-). Catalysed by fatty acid synthase, bacteria type: fas.
26. 3-Oxohexadecanoyl-[acp] <=> (3R)-3-Hydroxypalmitoyl-[acyl-carrier protein]. (3R)-3-Hydroxypalmitoyl-[acyl-carrier protein] + NADP+ <=> 3-Oxohexadecanoyl-[acp] + NADPH + H+ (R04543, EC 2.3.1.-). Catalysed by fatty acid synthase, bacteria type: fas.
27. (3R)-3-Hydroxypalmitoyl-[acyl-carrier protein] <=> trans-Hexadec-2-enoyl-[acp]. (3R)-3-Hydroxypalmitoyl-[acyl-carrier protein] <=> trans-Hexadec-2-enoyl-[acp] + H2O (R04544, EC 2.3.1.-). Catalysed by fatty acid synthase, bacteria type: fas.
28. trans-Hexadec-2-enoyl-[acp] <=> Hexadecanoyl-[acp]. Hexadecanoyl-[acp] + NAD+ <=> trans-Hexadec-2-enoyl-[acp] + NADH + H+ (R04969, EC 2.3.1.-). Catalysed by fatty acid synthase, bacteria type: fas.

Pentose phosphate pathway (Pentose phosphate cycle) (module M00004, complete in this genome):
1. beta-D-Glucose 6-phosphate <=> D-Glucono-1,5-lactone 6-phosphate. beta-D-Glucose 6-phosphate + NADP+ <=> D-Glucono-1,5-lactone 6-phosphate + NADPH + H+ (R02736, EC 1.1.1.363, 1.1.1.49). Catalysed by glucose-6-phosphate 1-dehydrogenase: zwf (BDP_0850). Alternatively: beta-D-Glucose 6-phosphate + NAD+ <=> D-Glucono-1,5-lactone 6-phosphate + NADH + H+ (R10907, EC 1.1.1.363). Catalysed by glucose-6-phosphate 1-dehydrogenase: zwf.
2. D-Glucono-1,5-lactone 6-phosphate <=> 6-Phospho-D-gluconate. D-Glucono-1,5-lactone 6-phosphate + H2O <=> 6-Phospho-D-gluconate (R02035, EC 3.1.1.31). Catalysed by 6-phosphogluconolactonase: pgl (BDP_0848).
3. 6-Phospho-D-gluconate <=> D-Ribulose 5-phosphate. 6-Phospho-D-gluconate + NADP+ <=> D-Ribulose 5-phosphate + CO2 + NADPH + H+ (R01528, EC 1.1.1.44). Catalysed by 6-phosphogluconate dehydrogenase: gnt (BDP_0295), gnt (BDP_0847). Alternatively: 6-Phospho-D-gluconate + NAD+ <=> D-Ribulose 5-phosphate + CO2 + NADH + H+ (R10221, EC 1.1.1.343). Catalysed by 6-phosphogluconate dehydrogenase: gnt.
4. D-Ribulose 5-phosphate <=> D-Xylulose 5-phosphate (R01529, EC 5.1.3.1). Catalysed by ribulose-phosphate 3-epimerase: rpe1 (BDP_1189).
5. From the product of step 3: D-Ribulose 5-phosphate <=> D-Ribose 5-phosphate. D-Ribose 5-phosphate <=> D-Ribulose 5-phosphate (R01056, EC 5.3.1.6). Catalysed by ribose 5-phosphate isomerase A: rpi (BDP_0477).
6. D-Ribose 5-phosphate + D-Xylulose 5-phosphate <=> Sedoheptulose 7-phosphate + D-Glyceraldehyde 3-phosphate. Sedoheptulose 7-phosphate + D-Glyceraldehyde 3-phosphate <=> D-Ribose 5-phosphate + D-Xylulose 5-phosphate (R01641, EC 2.2.1.1). Catalysed by transketolase: tkt (BDP_1145).
7. Sedoheptulose 7-phosphate + D-Glyceraldehyde 3-phosphate <=> D-Erythrose 4-phosphate + D-Fructose 6-phosphate (R08575, EC 2.2.1.2). Catalysed by transaldolase: BDP_1144.
8. D-Erythrose 4-phosphate + D-Xylulose 5-phosphate <=> D-Fructose 6-phosphate + D-Glyceraldehyde 3-phosphate. D-Fructose 6-phosphate + D-Glyceraldehyde 3-phosphate <=> D-Erythrose 4-phosphate + D-Xylulose 5-phosphate (R01067, EC 2.2.1.1). Catalysed by transketolase: tkt.
9. D-Fructose 6-phosphate <=> alpha-D-Glucose 6-phosphate. alpha-D-Glucose 6-phosphate <=> D-Fructose 6-phosphate (R13199, EC 5.3.1.9). Catalysed by glucose-6-phosphate isomerase: gpi (BDP_0335).
10. alpha-D-Glucose 6-phosphate <=> beta-D-Glucose 6-phosphate (R02739, EC 5.3.1.9). Catalysed by glucose-6-phosphate isomerase: gpi.

Valine/isoleucine biosynthesis, pyruvate => valine / 2-oxobutanoate => isoleucine (module M00019, complete in this genome):
1. Pyruvate <=> (S)-2-Acetolactate. (S)-2-Acetolactate + CO2 <=> 2 Pyruvate (R00226, EC 2.2.1.6). Catalysed by acetolactate synthase I/II/III large subunit: ilvB (BDP_0319), ilvB (BDP_2270); acetolactate synthase I/III small subunit: ilvN (BDP_0318).
2. (S)-2-Acetolactate <=> 3-Hydroxy-3-methyl-2-oxobutanoic acid (R05071, EC 1.1.1.86). Catalysed by ketol-acid reductoisomerase: ilvC (BDP_0118), ilvC (BDP_0119).
3. 3-Hydroxy-3-methyl-2-oxobutanoic acid => (R)-2,3-Dihydroxy-3-methylbutanoate. (R)-2,3-Dihydroxy-3-methylbutanoate + NADP+ <=> 3-Hydroxy-3-methyl-2-oxobutanoic acid + NADPH + H+ (R04440, EC 1.1.1.86). Catalysed by ketol-acid reductoisomerase: ilvC.
Alternative to steps 2-3: (S)-2-Acetolactate => (R)-2,3-Dihydroxy-3-methylbutanoate. (R)-2,3-Dihydroxy-3-methylbutanoate + NADP+ <=> (S)-2-Acetolactate + NADPH + H+ (R04439, EC 1.1.1.86). Catalysed by ketol-acid reductoisomerase: ilvC.
4. (R)-2,3-Dihydroxy-3-methylbutanoate <=> 3-Methyl-2-oxobutanoic acid. (R)-2,3-Dihydroxy-3-methylbutanoate <=> 3-Methyl-2-oxobutanoic acid + H2O (R04441, EC 4.2.1.9). Catalysed by dihydroxy-acid dehydratase: ilvD (BDP_0744).
5. 3-Methyl-2-oxobutanoic acid <=> L-Valine. L-Valine + 2-Oxoglutarate <=> 3-Methyl-2-oxobutanoic acid + L-Glutamate (R01214, EC 2.6.1.42). Catalysed by branched-chain amino acid aminotransferase: BDP_1073.
6. New starting compound: 2-Oxobutanoate <=> (S)-2-Aceto-2-hydroxybutanoate. Pyruvate + 2-Oxobutanoate <=> (S)-2-Aceto-2-hydroxybutanoate + CO2 (R08648, EC 2.2.1.6). Catalysed by acetolactate synthase I/II/III large subunit: ilvB; acetolactate synthase I/III small subunit: ilvN.
7. (S)-2-Aceto-2-hydroxybutanoate <=> (R)-3-Hydroxy-3-methyl-2-oxopentanoate (R05069, EC 1.1.1.86). Catalysed by ketol-acid reductoisomerase: ilvC.
8. (R)-3-Hydroxy-3-methyl-2-oxopentanoate => (R)-2,3-Dihydroxy-3-methylpentanoate. (R)-2,3-Dihydroxy-3-methylpentanoate + NADP+ <=> (R)-3-Hydroxy-3-methyl-2-oxopentanoate + NADPH + H+ (R05068, EC 1.1.1.86). Catalysed by ketol-acid reductoisomerase: ilvC.
9. (R)-2,3-Dihydroxy-3-methylpentanoate <=> (S)-3-Methyl-2-oxopentanoic acid. (R)-2,3-Dihydroxy-3-methylpentanoate <=> (S)-3-Methyl-2-oxopentanoic acid + H2O (R05070, EC 4.2.1.9). Catalysed by dihydroxy-acid dehydratase: ilvD.
10. (S)-3-Methyl-2-oxopentanoic acid <=> L-Isoleucine. L-Isoleucine + 2-Oxoglutarate <=> (S)-3-Methyl-2-oxopentanoic acid + L-Glutamate (R02199, EC 2.6.1.42). Catalysed by branched-chain amino acid aminotransferase: BDP_1073.

De novo purine biosynthesis, PRPP + glutamine => IMP (module M00048, complete in this genome):
1. 5-Phospho-alpha-D-ribose 1-diphosphate + L-Glutamine <=> 5-Phosphoribosylamine. 5-Phosphoribosylamine + Diphosphate + L-Glutamate <=> L-Glutamine + 5-Phospho-alpha-D-ribose 1-diphosphate + H2O (R01072, EC 2.4.2.14). Catalysed by amidophosphoribosyltransferase: purF (BDP_0720).
2. 5-Phosphoribosylamine <=> 5'-Phosphoribosylglycinamide. ATP + 5-Phosphoribosylamine + Glycine <=> ADP + Orthophosphate + 5'-Phosphoribosylglycinamide (R04144, EC 6.3.4.13). Catalysed by phosphoribosylamine---glycine ligase: purD (BDP_0718).
3. 5'-Phosphoribosylglycinamide <=> 5'-Phosphoribosyl-N-formylglycinamide. Formate + ATP + 5'-Phosphoribosylglycinamide <=> ADP + Orthophosphate + 5'-Phosphoribosyl-N-formylglycinamide (R06974, EC 6.3.1.21). Catalysed by phosphoribosylglycinamide formyltransferase 2: purT (BDP_0727).
4. 5'-Phosphoribosyl-N-formylglycinamide <=> 2-(Formamido)-N1-(5'-phosphoribosyl)acetamidine. ATP + 5'-Phosphoribosyl-N-formylglycinamide + L-Glutamine + H2O <=> ADP + Orthophosphate + 2-(Formamido)-N1-(5'-phosphoribosyl)acetamidine + L-Glutamate (R04463, EC 6.3.5.3). Catalysed by phosphoribosylformylglycinamidine synthase: purL (BDP_0725).
5. 2-(Formamido)-N1-(5'-phosphoribosyl)acetamidine <=> Aminoimidazole ribotide. ATP + 2-(Formamido)-N1-(5'-phosphoribosyl)acetamidine <=> ADP + Orthophosphate + Aminoimidazole ribotide (R04208, EC 6.3.3.1). Catalysed by phosphoribosylformylglycinamidine cyclo-ligase: purM (BDP_0719).
6. Aminoimidazole ribotide <=> 5-Carboxyamino-1-(5-phospho-D-ribosyl)imidazole. ATP + Aminoimidazole ribotide + HCO3- <=> ADP + Orthophosphate + 5-Carboxyamino-1-(5-phospho-D-ribosyl)imidazole (R07404, EC 6.3.4.18). Catalysed by 5-(carboxyamino)imidazole ribonucleotide synthase: purK (BDP_0715).
7. 5-Carboxyamino-1-(5-phospho-D-ribosyl)imidazole <=> 1-(5-Phospho-D-ribosyl)-5-amino-4-imidazolecarboxylate (R07405, EC 5.4.99.18). Catalysed by 5-(carboxyamino)imidazole ribonucleotide mutase: purE (BDP_0714).
8. 1-(5-Phospho-D-ribosyl)-5-amino-4-imidazolecarboxylate <=> 1-(5'-Phosphoribosyl)-5-amino-4-(N-succinocarboxamide)-imidazole. ATP + 1-(5-Phospho-D-ribosyl)-5-amino-4-imidazolecarboxylate + L-Aspartate <=> ADP + Orthophosphate + 1-(5'-Phosphoribosyl)-5-amino-4-(N-succinocarboxamide)-imidazole (R04591, EC 6.3.2.6). Catalysed by phosphoribosylaminoimidazole-succinocarboxamide synthase: BDP_0726.
9. 1-(5'-Phosphoribosyl)-5-amino-4-(N-succinocarboxamide)-imidazole <=> 1-(5'-Phosphoribosyl)-5-amino-4-imidazolecarboxamide. 1-(5'-Phosphoribosyl)-5-amino-4-(N-succinocarboxamide)-imidazole <=> Fumarate + 1-(5'-Phosphoribosyl)-5-amino-4-imidazolecarboxamide (R04559, EC 4.3.2.2). Catalysed by adenylosuccinate lyase: purB (BDP_0760).
10. 1-(5'-Phosphoribosyl)-5-amino-4-imidazolecarboxamide <=> 1-(5'-Phosphoribosyl)-5-formamido-4-imidazolecarboxamide. 10-Formyltetrahydrofolate + 1-(5'-Phosphoribosyl)-5-amino-4-imidazolecarboxamide <=> Tetrahydrofolate + 1-(5'-Phosphoribosyl)-5-formamido-4-imidazolecarboxamide (R04560, EC 2.1.2.3). Catalysed by phosphoribosylaminoimidazolecarboxamide formyltransferase / IMP cyclohydrolase: BDP_1169.
11. 1-(5'-Phosphoribosyl)-5-formamido-4-imidazolecarboxamide <=> IMP. IMP + H2O <=> 1-(5'-Phosphoribosyl)-5-formamido-4-imidazolecarboxamide (R01127, EC 3.5.4.10). Catalysed by phosphoribosylaminoimidazolecarboxamide formyltransferase / IMP cyclohydrolase: BDP_1169.

Lysine biosynthesis, succinyl-DAP pathway, aspartate => lysine (module M00016, complete in this genome):
1. L-Aspartate <=> 4-Phospho-L-aspartate. ATP + L-Aspartate <=> ADP + 4-Phospho-L-aspartate (R00480, EC 2.7.2.4). Catalysed by aspartate kinase: BDP_0230.
2. 4-Phospho-L-aspartate <=> L-Aspartate 4-semialdehyde. L-Aspartate 4-semialdehyde + Orthophosphate + NADP+ <=> 4-Phospho-L-aspartate + NADPH + H+ (R02291, EC 1.2.1.11). Catalysed by aspartate-semialdehyde dehydrogenase: BDP_0232.
3. L-Aspartate 4-semialdehyde <=> (2S,4S)-4-Hydroxy-2,3,4,5-tetrahydrodipicolinate. L-Aspartate 4-semialdehyde + Pyruvate <=> (2S,4S)-4-Hydroxy-2,3,4,5-tetrahydrodipicolinate + H2O (R10147, EC 4.3.3.7). Catalysed by 4-hydroxy-tetrahydrodipicolinate synthase: dapA (BDP_1756).
4. (2S,4S)-4-Hydroxy-2,3,4,5-tetrahydrodipicolinate <=> 2,3,4,5-Tetrahydrodipicolinate. 2,3,4,5-Tetrahydrodipicolinate + NAD+ + H2O <=> (2S,4S)-4-Hydroxy-2,3,4,5-tetrahydrodipicolinate + NADH + H+ (R04198, EC 1.17.1.8). Catalysed by 4-hydroxy-tetrahydrodipicolinate reductase: dapB (BDP_1762). Alternatively: 2,3,4,5-Tetrahydrodipicolinate + NADP+ + H2O <=> (2S,4S)-4-Hydroxy-2,3,4,5-tetrahydrodipicolinate + NADPH + H+ (R04199, EC 1.17.1.8). Catalysed by 4-hydroxy-tetrahydrodipicolinate reductase: dapB.
5. 2,3,4,5-Tetrahydrodipicolinate <=> N-Succinyl-2-L-amino-6-oxoheptanedioate. Succinyl-CoA + 2,3,4,5-Tetrahydrodipicolinate + H2O <=> CoA + N-Succinyl-2-L-amino-6-oxoheptanedioate (R04365, EC 2.3.1.117). Catalysed by 2,3,4,5-tetrahydropyridine-2,6-dicarboxylate N-succinyltransferase: dapD (BDP_0637).
6. N-Succinyl-2-L-amino-6-oxoheptanedioate <=> N-Succinyl-LL-2,6-diaminoheptanedioate. N-Succinyl-LL-2,6-diaminoheptanedioate + 2-Oxoglutarate <=> N-Succinyl-2-L-amino-6-oxoheptanedioate + L-Glutamate (R04475, EC 2.6.1.17). Catalysed by acetylornithine/N-succinyldiaminopimelate aminotransferase: argD (BDP_1065), argD (BDP_1293).
7. N-Succinyl-LL-2,6-diaminoheptanedioate <=> LL-2,6-Diaminoheptanedioate. N-Succinyl-LL-2,6-diaminoheptanedioate + H2O <=> Succinate + LL-2,6-Diaminoheptanedioate (R02734, EC 3.5.1.18). Catalysed by succinyl-diaminopimelate desuccinylase: dapE (BDP_0343).
8. LL-2,6-Diaminoheptanedioate <=> meso-2,6-Diaminoheptanedioate (R02735, EC 5.1.1.7). Catalysed by diaminopimelate epimerase: dapF (BDP_1629).
9. meso-2,6-Diaminoheptanedioate <=> L-Lysine. meso-2,6-Diaminoheptanedioate <=> L-Lysine + CO2 (R00451, EC 4.1.1.20). Catalysed by diaminopimelate decarboxylase: lysA (BDP_1931).

Methionine biosynthesis, aspartate => homoserine => methionine (module M00017, complete in this genome):
1. L-Aspartate <=> 4-Phospho-L-aspartate. Reaction R00480 (BDP_0230), as in step 1 of module M00016.
2. 4-Phospho-L-aspartate <=> L-Aspartate 4-semialdehyde. Reaction R02291 (BDP_0232), as in step 2 of module M00016.
3. L-Aspartate 4-semialdehyde <=> L-Homoserine. L-Homoserine + NAD+ <=> L-Aspartate 4-semialdehyde + NADH + H+ (R01773, EC 1.1.1.3). Catalysed by homoserine dehydrogenase: thrA (BDP_1929). Alternatively: L-Homoserine + NADP+ <=> L-Aspartate 4-semialdehyde + NADPH + H+ (R01775, EC 1.1.1.3). Catalysed by homoserine dehydrogenase: thrA.
4. L-Homoserine <=> O-Succinyl-L-homoserine. Succinyl-CoA + L-Homoserine <=> CoA + O-Succinyl-L-homoserine (R01777, EC 2.3.1.46). Catalysed by homoserine O-succinyltransferase/O-acetyltransferase: metA (BDP_1961).
5. O-Succinyl-L-homoserine <=> L-Cystathionine. O-Succinyl-L-homoserine + L-Cysteine <=> L-Cystathionine + Succinate (R03260, EC 2.5.1.48). Catalysed by cystathionine gamma-synthase: BDP_0671, metB (BDP_0672).
6. From the product of step 3: L-Homoserine <=> O-Phospho-L-homoserine. ATP + L-Homoserine <=> ADP + O-Phospho-L-homoserine (R01771, EC 2.7.1.39). Catalysed by homoserine kinase: thrB (BDP_1928).
7. O-Phospho-L-homoserine <=> L-Cystathionine. Reaction R13363. No gene is listed for this step.
8. L-Cystathionine <=> L-Homocysteine. L-Cystathionine + H2O <=> L-Homocysteine + Ammonia + Pyruvate (R01286, EC 4.4.1.13). Catalysed by cysteine-S-conjugate beta-lyase: metC1 (BDP_0697); cysteine-S-conjugate beta-lyase: BDP_0050.
9. L-Homocysteine <=> L-Methionine. 5-Methyltetrahydropteroyltri-L-glutamate + L-Homocysteine <=> Tetrahydropteroyltri-L-glutamate + L-Methionine (R04405, EC 2.1.1.14). Catalysed by 5-methyltetrahydropteroyltriglutamate--homocysteine methyltransferase: BDP_1085.

De novo pyrimidine biosynthesis, glutamine (+ PRPP) => UMP (module M00051, complete in this genome):
1. L-Glutamine <=> Carbamoyl phosphate. 2 ATP + L-Glutamine + HCO3- + H2O <=> 2 ADP + Orthophosphate + L-Glutamate + Carbamoyl phosphate (R00575, EC 6.3.5.5). Catalysed by carbamoyl-phosphate synthase large subunit: carB (BDP_0739); carbamoyl-phosphate synthase small subunit: carA (BDP_0738).
2. Carbamoyl phosphate <=> N-Carbamoyl-L-aspartate. Carbamoyl phosphate + L-Aspartate <=> Orthophosphate + N-Carbamoyl-L-aspartate (R01397, EC 2.1.3.2). Catalysed by aspartate carbamoyltransferase catalytic subunit: BDP_1090; aspartate carbamoyltransferase regulatory subunit: pyrI (BDP_1091).
3. N-Carbamoyl-L-aspartate <=> (S)-Dihydroorotate. (S)-Dihydroorotate + H2O <=> N-Carbamoyl-L-aspartate (R01993, EC 3.5.2.3). Catalysed by dihydroorotase: pyrC (BDP_1092).
4. (S)-Dihydroorotate <=> Orotate. (S)-Dihydroorotate + Quinone <=> Orotate + Hydroquinone (R01868, EC 1.3.5.2). Catalysed by dihydroorotate dehydrogenase: pyrD2 (BDP_1799). Alternatively: (S)-Dihydroorotate + NAD+ <=> Orotate + H+ + NADH (R01869, EC 1.3.1.14). Catalysed by dihydroorotate dehydrogenase electron transfer subunit: BDP_1094; dihydroorotate dehydrogenase (NAD+) catalytic subunit: pyrD (BDP_1095).
5. Orotate + 5-Phospho-alpha-D-ribose 1-diphosphate <=> Orotidine 5'-phosphate. Orotidine 5'-phosphate + Diphosphate <=> Orotate + 5-Phospho-alpha-D-ribose 1-diphosphate (R01870, EC 2.4.2.10). Catalysed by orotate phosphoribosyltransferase: pyrE (BDP_1096).
6. Orotidine 5'-phosphate <=> UMP. Orotidine 5'-phosphate <=> UMP + CO2 (R00965, EC 4.1.1.23). Catalysed by orotidine-5'-phosphate decarboxylase: pyrF2 (BDP_0740), pyrF (BDP_1093).

Citrate cycle, first carbon oxidation, oxaloacetate => 2-oxoglutarate (module M00010, complete in this genome):
1. Oxaloacetate + Acetyl-CoA <=> Citrate. Citrate + CoA <=> Acetyl-CoA + H2O + Oxaloacetate (R00351, EC 2.3.3.1). Catalysed by citrate synthase: gltA (BDP_0635).
2. Citrate <=> Isocitrate. Citrate <=> cis-Aconitate + H2O (R01325, EC 4.2.1.3). Catalysed by aconitate hydratase A / 2-methylisocitrate dehydratase: acn (BDP_1445). Then: Isocitrate <=> cis-Aconitate + H2O (R01900, EC 4.2.1.3). Catalysed by aconitate hydratase A / 2-methylisocitrate dehydratase: acn. Alternatively: Citrate <=> Isocitrate (R01324, EC 4.2.1.3). Catalysed by aconitate hydratase A / 2-methylisocitrate dehydratase: acn.
3. Isocitrate <=> 2-Oxoglutarate. Isocitrate + NADP+ <=> Oxalosuccinate + NADPH + H+ (R01899, EC 1.1.1.42). Catalysed by isocitrate dehydrogenase: icdA (BDP_1207). Then: Oxalosuccinate <=> 2-Oxoglutarate + CO2 (R00268, EC 1.1.1.42). Catalysed by isocitrate dehydrogenase: icdA. Alternatively: Isocitrate + NADP+ <=> 2-Oxoglutarate + CO2 + NADPH + H+ (R00267, EC 1.1.1.42). Catalysed by isocitrate dehydrogenase: icdA.

UDP-MurNAc biosynthesis, Fru-6P => UDP-MurNAc (module M00995, complete in this genome):
1. D-Fructose 6-phosphate <=> D-Glucosamine 6-phosphate. L-Glutamine + D-Fructose 6-phosphate <=> L-Glutamate + D-Glucosamine 6-phosphate (R00768, EC 2.6.1.16). Catalysed by glutamine---fructose-6-phosphate transaminase (isomerizing): BDP_0650.
2. D-Glucosamine 6-phosphate <=> alpha-D-Glucosamine 1-phosphate. alpha-D-Glucosamine 1-phosphate <=> D-Glucosamine 6-phosphate (R02060, EC 5.4.2.10). Catalysed by phosphoglucosamine mutase: glmM (BDP_1752).
3. alpha-D-Glucosamine 1-phosphate <=> N-Acetyl-alpha-D-glucosamine 1-phosphate. Acetyl-CoA + alpha-D-Glucosamine 1-phosphate <=> CoA + N-Acetyl-alpha-D-glucosamine 1-phosphate (R05332, EC 2.3.1.157). Catalysed by bifunctional UDP-N-acetylglucosamine pyrophosphorylase / glucosamine-1-phosphate N-acetyltransferase: glmU (BDP_1231).
4. N-Acetyl-alpha-D-glucosamine 1-phosphate <=> UDP-N-acetyl-alpha-D-glucosamine. UTP + N-Acetyl-alpha-D-glucosamine 1-phosphate <=> Diphosphate + UDP-N-acetyl-alpha-D-glucosamine (R00416, EC 2.7.7.23). Catalysed by bifunctional UDP-N-acetylglucosamine pyrophosphorylase / glucosamine-1-phosphate N-acetyltransferase: glmU.
5. UDP-N-acetyl-alpha-D-glucosamine <=> UDP-N-acetyl-3-(1-carboxyvinyl)-D-glucosamine. Phosphoenolpyruvate + UDP-N-acetyl-alpha-D-glucosamine <=> UDP-N-acetyl-3-(1-carboxyvinyl)-D-glucosamine + Orthophosphate (R00660, EC 2.5.1.7). Catalysed by UDP-N-acetylglucosamine 1-carboxyvinyltransferase: murA (BDP_0275).
6. UDP-N-acetyl-3-(1-carboxyvinyl)-D-glucosamine <=> UDP-N-acetylmuramate. UDP-N-acetylmuramate + NAD+ <=> UDP-N-acetyl-3-(1-carboxyvinyl)-D-glucosamine + NADH + H+ (R03191, EC 1.3.1.98). Catalysed by UDP-N-acetylmuramate dehydrogenase: murB (BDP_0408). Alternatively: UDP-N-acetylmuramate + NADP+ <=> UDP-N-acetyl-3-(1-carboxyvinyl)-D-glucosamine + NADPH + H+ (R03192, EC 1.3.1.98). Catalysed by UDP-N-acetylmuramate dehydrogenase: murB.

Glycolysis, core module involving three-carbon compounds (module M00002, complete in this genome):
1. Glycerone phosphate <=> D-Glyceraldehyde 3-phosphate. D-Glyceraldehyde 3-phosphate <=> Glycerone phosphate (R01015, EC 5.3.1.1). Catalysed by triosephosphate isomerase (TIM): BDP_1139.
2. D-Glyceraldehyde 3-phosphate <=> 3-Phospho-D-glyceroyl phosphate. D-Glyceraldehyde 3-phosphate + Orthophosphate + NAD+ <=> 3-Phospho-D-glyceroyl phosphate + NADH + H+ (R01061, EC 1.2.1.12). Catalysed by glyceraldehyde 3-phosphate dehydrogenase (phosphorylating): gap (BDP_1514).
3. 3-Phospho-D-glyceroyl phosphate <=> 3-Phospho-D-glycerate. ATP + 3-Phospho-D-glycerate <=> ADP + 3-Phospho-D-glyceroyl phosphate (R01512, EC 2.7.2.3). Catalysed by phosphoglycerate kinase: BDP_1136.
4. 3-Phospho-D-glycerate <=> 2-Phospho-D-glycerate. 2-Phospho-D-glycerate <=> 3-Phospho-D-glycerate (R01518, EC 5.4.2.11). Catalysed by 2,3-bisphosphoglycerate-dependent phosphoglycerate mutase: pmg2 (BDP_0516), BDP_1223.
5. 2-Phospho-D-glycerate <=> Phosphoenolpyruvate. 2-Phospho-D-glycerate <=> Phosphoenolpyruvate + H2O (R00658, EC 4.2.1.11). Catalysed by enolase 1/2/3: eno (BDP_0870).
6. Phosphoenolpyruvate <=> Pyruvate. ATP + Pyruvate <=> ADP + Phosphoenolpyruvate (R00200, EC 2.7.1.40). Catalysed by pyruvate kinase: BDP_0904.

Ornithine biosynthesis, glutamate => ornithine (module M00028, complete in this genome):
1. L-Glutamate <=> N-Acetyl-L-glutamate. Acetyl-CoA + L-Glutamate <=> CoA + N-Acetyl-L-glutamate (R00259, EC 2.3.1.1). Catalysed by glutamate N-acetyltransferase / amino-acid N-acetyltransferase: argJ (BDP_1295).
2. N-Acetyl-L-glutamate <=> N-Acetyl-L-glutamate 5-phosphate. ATP + N-Acetyl-L-glutamate <=> ADP + N-Acetyl-L-glutamate 5-phosphate (R02649, EC 2.7.2.8). Catalysed by acetylglutamate kinase: argB (BDP_1294).
3. N-Acetyl-L-glutamate 5-phosphate <=> N-Acetyl-L-glutamate 5-semialdehyde. N-Acetyl-L-glutamate 5-semialdehyde + Orthophosphate + NADP+ <=> N-Acetyl-L-glutamate 5-phosphate + NADPH + H+ (R03443, EC 1.2.1.38). Catalysed by N-acetyl-gamma-glutamyl-phosphate reductase: argC (BDP_1296).
4. N-Acetyl-L-glutamate 5-semialdehyde <=> N-Acetylornithine. N-Acetylornithine + 2-Oxoglutarate <=> N-Acetyl-L-glutamate 5-semialdehyde + L-Glutamate (R02283, EC 2.6.1.11). Catalysed by acetylornithine/N-succinyldiaminopimelate aminotransferase: argD.
5. N-Acetylornithine <=> L-Ornithine. N-Acetylornithine + L-Glutamate <=> L-Ornithine + N-Acetyl-L-glutamate (R02282, EC 2.3.1.35). Catalysed by glutamate N-acetyltransferase / amino-acid N-acetyltransferase: argJ.

Coenzyme A biosynthesis, pantothenate => CoA (module M00120, complete in this genome):
1. Pantothenate <=> D-4'-Phosphopantothenate. ATP + Pantothenate <=> ADP + D-4'-Phosphopantothenate (R03018, EC 2.7.1.33). Catalysed by type III pantothenate kinase: BDP_0661.
2. D-4'-Phosphopantothenate <=> (R)-4'-Phosphopantothenoyl-L-cysteine. CTP + D-4'-Phosphopantothenate + L-Cysteine <=> CMP + Diphosphate + (R)-4'-Phosphopantothenoyl-L-cysteine (R04231, EC 6.3.2.5). Catalysed by phosphopantothenoylcysteine decarboxylase / phosphopantothenate---cysteine ligase: murD (BDP_0662).
3. (R)-4'-Phosphopantothenoyl-L-cysteine <=> Pantetheine 4'-phosphate. (R)-4'-Phosphopantothenoyl-L-cysteine <=> Pantetheine 4'-phosphate + CO2 (R03269, EC 4.1.1.36). Catalysed by phosphopantothenoylcysteine decarboxylase / phosphopantothenate---cysteine ligase: murD.
4. Pantetheine 4'-phosphate <=> Dephospho-CoA. ATP + Pantetheine 4'-phosphate <=> Diphosphate + Dephospho-CoA (R03035, EC 2.7.7.3). Catalysed by pantetheine-phosphate adenylyltransferase: coaD (BDP_0324).
5. Dephospho-CoA <=> CoA. ATP + Dephospho-CoA <=> ADP + CoA (R00130, EC 2.7.1.24). Catalysed by dephospho-CoA kinase: coaE (BDP_0901).

GABA (gamma-Aminobutyrate) shunt (module M00027, complete in this genome):
1. L-Glutamate <=> 4-Aminobutanoate. L-Glutamate <=> 4-Aminobutanoate + CO2 (R00261, EC 4.1.1.15). Catalysed by glutamate decarboxylase: gadB (BDP_1749).
2. 4-Aminobutanoate <=> Succinate semialdehyde. 4-Aminobutanoate + 2-Oxoglutarate <=> Succinate semialdehyde + L-Glutamate (R01648, EC 2.6.1.19). Catalysed by 4-aminobutyrate aminotransferase / (S)-3-amino-2-methylpropionate transaminase / 5-aminovalerate transaminase: argD (BDP_2142).
3. Succinate semialdehyde <=> Succinate. Succinate semialdehyde + NAD+ + H2O <=> Succinate + NADH + H+ (R00713, EC 1.2.1.16). Catalysed by succinate-semialdehyde dehydrogenase / glutarate-semialdehyde dehydrogenase: aldH (BDP_2133). Alternatively: Succinate semialdehyde + NADP+ + H2O <=> Succinate + NADPH + H+ (R00714, EC 1.2.1.16, 1.2.1.79). Catalysed by succinate-semialdehyde dehydrogenase / glutarate-semialdehyde dehydrogenase: aldH.

Methionine degradation (module M00035, complete in this genome):
1. L-Methionine <=> S-Adenosyl-L-methionine. Orthophosphate + Diphosphate + S-Adenosyl-L-methionine <=> ATP + L-Methionine + H2O (R00177, EC 2.5.1.6). Catalysed by S-adenosylmethionine synthetase: metK (BDP_0746).
2. S-Adenosyl-L-methionine <=> S-Adenosyl-L-homocysteine. S-Adenosyl-L-methionine + DNA cytosine <=> S-Adenosyl-L-homocysteine + 5-Methylcytosine in DNA (R04858, EC 2.1.1.37). Catalysed by DNA (cytosine-5)-methyltransferase 1: dcm (BDP_1479).
3. S-Adenosyl-L-homocysteine <=> L-Homocysteine. S-Adenosyl-L-homocysteine + H2O <=> Adenosine + L-Homocysteine (R00192, EC 3.13.2.1). Catalysed by adenosylhomocysteinase: BDP_0474.
4. L-Serine + L-Homocysteine <=> L-Cystathionine. L-Serine + L-Homocysteine <=> L-Cystathionine + H2O (R01290, EC 4.2.1.22). Catalysed by cystathionine beta-synthase: cysK (BDP_0670).

C1-unit interconversion, prokaryotes (module M00140, complete in this genome):
1. Tetrahydrofolate <=> 5,10-Methylenetetrahydrofolate. 5,10-Methylenetetrahydrofolate + Glycine + H2O <=> Tetrahydrofolate + L-Serine (R00945, EC 2.1.2.1). Catalysed by glycine hydroxymethyltransferase: BDP_1264.
2. 5,10-Methylenetetrahydrofolate <=> 5,10-Methenyltetrahydrofolate. 5,10-Methylenetetrahydrofolate + NADP+ <=> 5,10-Methenyltetrahydrofolate + NADPH (R01220, EC 1.5.1.5). Catalysed by methylenetetrahydrofolate dehydrogenase (NADP+) / methenyltetrahydrofolate cyclohydrolase: BDP_0899.
3. 5,10-Methenyltetrahydrofolate <=> 10-Formyltetrahydrofolate. 5,10-Methenyltetrahydrofolate + H2O <=> 10-Formyltetrahydrofolate + H+ (R01655, EC 3.5.4.9). Catalysed by methylenetetrahydrofolate dehydrogenase (NADP+) / methenyltetrahydrofolate cyclohydrolase: BDP_0899.
4. 10-Formyltetrahydrofolate <=> Tetrahydrofolate. Tetrahydrofolate + Formate + ATP <=> ADP + Orthophosphate + 10-Formyltetrahydrofolate (R00943, EC 6.3.4.3). Catalysed by formate--tetrahydrofolate ligase: fhs (BDP_0257).

Galactose degradation, Leloir pathway, galactose => alpha-D-glucose-1P (module M00632, complete in this genome):
1. D-Galactose <=> alpha-D-Galactose (R10619, EC 5.1.3.3). Catalysed by aldose 1-epimerase: BDP_1518.
2. alpha-D-Galactose <=> alpha-D-Galactose 1-phosphate. ATP + alpha-D-Galactose <=> ADP + alpha-D-Galactose 1-phosphate (R01092, EC 2.7.1.6). Catalysed by galactokinase: galK (BDP_1794).
3. alpha-D-Galactose 1-phosphate + UDP-glucose <=> UDP-alpha-D-galactose + D-Glucose 1-phosphate. UDP-glucose + alpha-D-Galactose 1-phosphate <=> D-Glucose 1-phosphate + UDP-alpha-D-galactose (R00955, EC 2.7.7.12). Catalysed by UDPglucose--hexose-1-phosphate uridylyltransferase: galT (BDP_1795).
4. UDP-alpha-D-galactose <=> UDP-glucose. UDP-glucose <=> UDP-alpha-D-galactose (R00291, EC 5.1.3.2). Catalysed by UDP-glucose 4-epimerase: galE (BDP_0531).

Leucine biosynthesis, 2-oxoisovalerate => 2-oxoisocaproate (module M00432, complete in this genome):
1. 3-Methyl-2-oxobutanoic acid + Acetyl-CoA <=> alpha-Isopropylmalate. alpha-Isopropylmalate + CoA <=> Acetyl-CoA + 3-Methyl-2-oxobutanoic acid + H2O (R01213, EC 2.3.3.13). Catalysed by 2-isopropylmalate synthase: leuA (BDP_0235).
2. alpha-Isopropylmalate => (2R,3S)-3-Isopropylmalate. alpha-Isopropylmalate <=> 2-Isopropylmaleate + H2O (R03968, EC 4.2.1.33). Catalysed by 3-isopropylmalate/(R)-2-methylmalate dehydratase large subunit: BDP_0268; 3-isopropylmalate/(R)-2-methylmalate dehydratase small subunit: leuD (BDP_0269). Then: (2R,3S)-3-Isopropylmalate <=> 2-Isopropylmaleate + H2O (R04001, EC 4.2.1.33). Catalysed by 3-isopropylmalate/(R)-2-methylmalate dehydratase large subunit: BDP_0268; 3-isopropylmalate/(R)-2-methylmalate dehydratase small subunit: leuD.
3. (2R,3S)-3-Isopropylmalate <=> 4-Methyl-2-oxopentanoate. (2R,3S)-3-Isopropylmalate + NAD+ <=> (2S)-2-Isopropyl-3-oxosuccinate + NADH + H+ (R04426, EC 1.1.1.85). Catalysed by 3-isopropylmalate dehydrogenase: leuB (BDP_1805). Then: 4-Methyl-2-oxopentanoate + CO2 <=> (2S)-2-Isopropyl-3-oxosuccinate (R01652). Non-enzymatic.
